A KEGG organism pathway
Organism: Acetobacter pasteurianus IFO 3283-01-42C (Prokaryotes > Bacteria > Alphaproteobacteria > Acetobacter)
The steps and any description are KEGG's general ones. This genome's genes are matched to them by orthology.

Reaction sequence 1:
1. Pyruvate => (S)-2-Acetolactate. (S)-2-Acetolactate + CO2 <=> 2 Pyruvate (R00226, EC 2.2.1.6). Catalysed by acetolactate synthase I/II/III large subunit: APA42C_03810, APA42C_19270; acetolactate synthase I/III small subunit: APA42C_19260.
2. (S)-2-Acetolactate <=> 3-Hydroxy-3-methyl-2-oxobutanoic acid (R05071, EC 1.1.1.86). Catalysed by ketol-acid reductoisomerase: APA42C_19250.
3. 3-Hydroxy-3-methyl-2-oxobutanoic acid => (R)-2,3-Dihydroxy-3-methylbutanoate. (R)-2,3-Dihydroxy-3-methylbutanoate + NADP+ <=> 3-Hydroxy-3-methyl-2-oxobutanoic acid + NADPH + H+ (R04440, EC 1.1.1.86). Catalysed by ketol-acid reductoisomerase: APA42C_19250.
- Alternative to steps 2-3: (S)-2-Acetolactate => (R)-2,3-Dihydroxy-3-methylbutanoate. (R)-2,3-Dihydroxy-3-methylbutanoate + NADP+ <=> (S)-2-Acetolactate + NADPH + H+ (R04439, EC 1.1.1.86). Catalysed by ketol-acid reductoisomerase: APA42C_19250.
4. (R)-2,3-Dihydroxy-3-methylbutanoate => 3-Methyl-2-oxobutanoic acid. (R)-2,3-Dihydroxy-3-methylbutanoate <=> 3-Methyl-2-oxobutanoic acid + H2O (R04441, EC 4.2.1.9). Catalysed by dihydroxy-acid dehydratase: APA42C_24800.
5. 3-Methyl-2-oxobutanoic acid <=> L-Valine. L-Valine + 2-Oxoglutarate <=> 3-Methyl-2-oxobutanoic acid + L-Glutamate (R01214, EC 2.6.1.42). Catalysed by branched-chain amino acid aminotransferase: APA42C_19460, APA42C_21420.
6. New starting compound: 2-Oxobutanoate => (S)-2-Aceto-2-hydroxybutanoate. Pyruvate + 2-Oxobutanoate <=> (S)-2-Aceto-2-hydroxybutanoate + CO2 (R08648, EC 2.2.1.6). Catalysed by acetolactate synthase I/II/III large subunit: APA42C_03810, APA42C_19270; acetolactate synthase I/III small subunit: APA42C_19260.
7. (S)-2-Aceto-2-hydroxybutanoate <=> (R)-3-Hydroxy-3-methyl-2-oxopentanoate (R05069, EC 1.1.1.86). Catalysed by ketol-acid reductoisomerase: APA42C_19250.
8. (R)-3-Hydroxy-3-methyl-2-oxopentanoate => (R)-2,3-Dihydroxy-3-methylpentanoate. (R)-2,3-Dihydroxy-3-methylpentanoate + NADP+ <=> (R)-3-Hydroxy-3-methyl-2-oxopentanoate + NADPH + H+ (R05068, EC 1.1.1.86). Catalysed by ketol-acid reductoisomerase: APA42C_19250.
9. (R)-2,3-Dihydroxy-3-methylpentanoate => (S)-3-Methyl-2-oxopentanoic acid. (R)-2,3-Dihydroxy-3-methylpentanoate <=> (S)-3-Methyl-2-oxopentanoic acid + H2O (R05070, EC 4.2.1.9). Catalysed by dihydroxy-acid dehydratase: APA42C_24800.
10. (S)-3-Methyl-2-oxopentanoic acid <=> L-Isoleucine. L-Isoleucine + 2-Oxoglutarate <=> (S)-3-Methyl-2-oxopentanoic acid + L-Glutamate (R02199, EC 2.6.1.42). Catalysed by branched-chain amino acid aminotransferase: APA42C_19460, APA42C_21420.

Reaction sequence 2:
1. Oxaloacetate + Acetyl-CoA => Citrate. Citrate + CoA <=> Acetyl-CoA + H2O + Oxaloacetate (R00351, EC 2.3.3.1, 2.3.3.5). Catalysed by citrate synthase: APA42C_10670; 2-methylcitrate synthase: APA42C_03600.
2. Citrate => Isocitrate. Citrate <=> cis-Aconitate + H2O (R01325, EC 4.2.1.3). Catalysed by aconitate hydratase A / 2-methylisocitrate dehydratase: APA42C_25120. Then: Isocitrate <=> cis-Aconitate + H2O (R01900, EC 4.2.1.3). Catalysed by aconitate hydratase A / 2-methylisocitrate dehydratase: APA42C_25120. Alternatively: Citrate <=> Isocitrate (R01324, EC 4.2.1.3). Catalysed by aconitate hydratase A / 2-methylisocitrate dehydratase: APA42C_25120.
3. Isocitrate => 2-Oxoglutarate. Isocitrate + NADP+ <=> Oxalosuccinate + NADPH + H+ (R01899, EC 1.1.1.42). Catalysed by isocitrate dehydrogenase: APA42C_06250. Then: Oxalosuccinate <=> 2-Oxoglutarate + CO2 (R00268, EC 1.1.1.42). Catalysed by isocitrate dehydrogenase: APA42C_06250. Alternatively: Isocitrate + NADP+ <=> 2-Oxoglutarate + CO2 + NADPH + H+ (R00267, EC 1.1.1.42). Catalysed by isocitrate dehydrogenase: APA42C_06250. Alternatively: Isocitrate + NAD+ <=> 2-Oxoglutarate + CO2 + NADH + H+ (R00709, EC 1.1.1.41). Catalysed by isocitrate dehydrogenase (NAD+): APA42C_10420.

Reaction sequence 3:
1. L-Glutamate => N-Acetyl-L-glutamate. Acetyl-CoA + L-Glutamate <=> CoA + N-Acetyl-L-glutamate (R00259, EC 2.3.1.1). Catalysed by glutamate N-acetyltransferase / amino-acid N-acetyltransferase: argJ (APA42C_26310).
2. N-Acetyl-L-glutamate => N-Acetyl-L-glutamate 5-phosphate. ATP + N-Acetyl-L-glutamate <=> ADP + N-Acetyl-L-glutamate 5-phosphate (R02649, EC 2.7.2.8). Catalysed by acetylglutamate kinase: APA42C_06680.
3. N-Acetyl-L-glutamate 5-phosphate => N-Acetyl-L-glutamate 5-semialdehyde. N-Acetyl-L-glutamate 5-semialdehyde + Orthophosphate + NADP+ <=> N-Acetyl-L-glutamate 5-phosphate + NADPH + H+ (R03443, EC 1.2.1.38). Catalysed by N-acetyl-gamma-glutamyl-phosphate reductase: APA42C_03310.
4. N-Acetyl-L-glutamate 5-semialdehyde => N-Acetylornithine. N-Acetylornithine + 2-Oxoglutarate <=> N-Acetyl-L-glutamate 5-semialdehyde + L-Glutamate (R02283, EC 2.6.1.11). Catalysed by acetylornithine/N-succinyldiaminopimelate aminotransferase: APA42C_07300.
5. N-Acetylornithine => L-Ornithine. N-Acetylornithine + H2O <=> Acetate + L-Ornithine (R00669, EC 3.5.1.16). Catalysed by acetylornithine deacetylase: argE (APA42C_41960). Alternatively: N-Acetylornithine + L-Glutamate <=> L-Ornithine + N-Acetyl-L-glutamate (R02282, EC 2.3.1.35). Catalysed by glutamate N-acetyltransferase / amino-acid N-acetyltransferase: argJ.

Reaction sequence 4:
1. 3-Methyl-2-oxobutanoic acid + Acetyl-CoA => alpha-Isopropylmalate. alpha-Isopropylmalate + CoA <=> Acetyl-CoA + 3-Methyl-2-oxobutanoic acid + H2O (R01213, EC 2.3.3.13). Catalysed by 2-isopropylmalate synthase: APA42C_00770.
2. alpha-Isopropylmalate => (2R,3S)-3-Isopropylmalate. alpha-Isopropylmalate <=> 2-Isopropylmaleate + H2O (R03968, EC 4.2.1.33). Catalysed by 3-isopropylmalate/(R)-2-methylmalate dehydratase large subunit: APA42C_17130; 3-isopropylmalate/(R)-2-methylmalate dehydratase small subunit: APA42C_17120. Then: (2R,3S)-3-Isopropylmalate <=> 2-Isopropylmaleate + H2O (R04001, EC 4.2.1.33). Catalysed by 3-isopropylmalate/(R)-2-methylmalate dehydratase large subunit: APA42C_17130; 3-isopropylmalate/(R)-2-methylmalate dehydratase small subunit: APA42C_17120.
3. (2R,3S)-3-Isopropylmalate => 4-Methyl-2-oxopentanoate. (2R,3S)-3-Isopropylmalate + NAD+ <=> (2S)-2-Isopropyl-3-oxosuccinate + NADH + H+ (R04426, EC 1.1.1.85). Catalysed by 3-isopropylmalate dehydrogenase: APA42C_17110. Then: 4-Methyl-2-oxopentanoate + CO2 <=> (2S)-2-Isopropyl-3-oxosuccinate (R01652). Non-enzymatic.

Reaction sequence 5:
1. Pyruvate + Thiamin diphosphate => 2-(alpha-Hydroxyethyl)thiamine diphosphate. Pyruvate + Thiamin diphosphate <=> 2-(alpha-Hydroxyethyl)thiamine diphosphate + CO2 (R00014, EC 1.2.4.1, 2.2.1.6). Catalysed by pyruvate dehydrogenase E1 component subunit alpha: APA42C_12180; pyruvate dehydrogenase E1 component subunit beta: APA42C_12170; acetolactate synthase I/II/III large subunit: APA42C_03810, APA42C_19270; acetolactate synthase I/III small subunit: APA42C_19260.
2. 2-(alpha-Hydroxyethyl)thiamine diphosphate + Enzyme N6-(lipoyl)lysine <=> [Dihydrolipoyllysine-residue acetyltransferase] S-acetyldihydrolipoyllysine + Thiamin diphosphate (R03270, EC 1.2.4.1). Catalysed by pyruvate dehydrogenase E1 component subunit alpha: APA42C_12180; pyruvate dehydrogenase E1 component subunit beta: APA42C_12170.
3. [Dihydrolipoyllysine-residue acetyltransferase] S-acetyldihydrolipoyllysine => Acetyl-CoA + Enzyme N6-(dihydrolipoyl)lysine. Acetyl-CoA + Enzyme N6-(dihydrolipoyl)lysine <=> CoA + [Dihydrolipoyllysine-residue acetyltransferase] S-acetyldihydrolipoyllysine (R02569, EC 2.3.1.12). Catalysed by pyruvate dehydrogenase E2 component (dihydrolipoyllysine-residue acetyltransferase): APA42C_05960, APA42C_12160.
- Alternative to steps 1-3: Pyruvate => Acetyl-CoA. Pyruvate + CoA + NAD+ <=> Acetyl-CoA + CO2 + NADH + H+ (R00209, EC 1.2.1.104). Catalysed by pyruvate dehydrogenase E1 component subunit alpha: APA42C_12180; pyruvate dehydrogenase E1 component subunit beta: APA42C_12170; dihydrolipoyl dehydrogenase: APA42C_07680, APA42C_12150; pyruvate dehydrogenase E2 component (dihydrolipoyllysine-residue acetyltransferase): APA42C_05960, APA42C_12160. Alternatively: 2 Reduced ferredoxin + Acetyl-CoA + CO2 + 2 H+ <=> 2 Oxidized ferredoxin + Pyruvate + CoA (R01196, EC 1.2.7.1). Catalysed by pyruvate-ferredoxin/flavodoxin oxidoreductase: APA42C_14730. Alternatively: Pyruvate + CoA + Oxidized flavodoxin <=> Acetyl-CoA + CO2 + Reduced flavodoxin (R10866, EC 1.2.8.1). Catalysed by pyruvate-ferredoxin/flavodoxin oxidoreductase: APA42C_14730.
4. Enzyme N6-(dihydrolipoyl)lysine => Enzyme N6-(lipoyl)lysine. Enzyme N6-(dihydrolipoyl)lysine + NAD+ <=> Enzyme N6-(lipoyl)lysine + NADH + H+ (R07618, EC 1.8.1.4). Catalysed by dihydrolipoyl dehydrogenase: APA42C_07680, APA42C_12150.

Reaction sequence 6 (genes listed for only part of it):
1. Pyruvate => (R)-2-Methylmalate. Reaction R07399. No gene is listed for this step.
2. (R)-2-Methylmalate => 2-Methylmaleate. (R)-2-Methylmalate <=> 2-Methylmaleate + H2O (R03896, EC 4.2.1.35). Catalysed by 3-isopropylmalate/(R)-2-methylmalate dehydratase large subunit: APA42C_17130; 3-isopropylmalate/(R)-2-methylmalate dehydratase small subunit: APA42C_17120.
3. 2-Methylmaleate => D-erythro-3-Methylmalate. 2-Methylmaleate + H2O <=> D-erythro-3-Methylmalate (R03898, EC 4.2.1.35). Catalysed by 3-isopropylmalate/(R)-2-methylmalate dehydratase large subunit: APA42C_17130; 3-isopropylmalate/(R)-2-methylmalate dehydratase small subunit: APA42C_17120.
4. D-erythro-3-Methylmalate => 2-Oxobutanoate. 2-Oxobutanoate + CO2 + NADH + H+ <=> D-erythro-3-Methylmalate + NAD+ (R00994, EC 1.1.1.85). Catalysed by 3-isopropylmalate dehydrogenase: APA42C_17110.

Further reactions:
- L-Aspartate => 4-Phospho-L-aspartate. ATP + L-Aspartate <=> ADP + 4-Phospho-L-aspartate (R00480, EC 2.7.2.4). Catalysed by aspartate kinase: APA42C_11270.
- 4-Phospho-L-aspartate => L-Aspartate 4-semialdehyde. L-Aspartate 4-semialdehyde + Orthophosphate + NADP+ <=> 4-Phospho-L-aspartate + NADPH + H+ (R02291, EC 1.2.1.11). Catalysed by aspartate-semialdehyde dehydrogenase: APA42C_00300.
- Links 2-Oxoglutarate + L-Phenylalanine and L-Glutamate + Phenylpyruvate. L-Phenylalanine + 2-Oxoglutarate <=> Phenylpyruvate + L-Glutamate (R00694, EC 2.6.1.1). Catalysed by aspartate aminotransferase: APA42C_19530, APA42C_19540, APA42C_20750.
- Links 2-Oxoglutarate + L-Tyrosine and L-Glutamate + 3-(4-Hydroxyphenyl)pyruvate. L-Tyrosine + 2-Oxoglutarate <=> 3-(4-Hydroxyphenyl)pyruvate + L-Glutamate (R00734, EC 2.6.1.1). Catalysed by aspartate aminotransferase: APA42C_19530, APA42C_19540, APA42C_20750.
- 2-Oxoglutarate => Succinyl-CoA. 2-Oxoglutarate + CoA + NAD+ <=> Succinyl-CoA + CO2 + NADH + H+ (R08549, EC 1.2.1.105). Catalysed by 2-oxoglutarate dehydrogenase E1 component: APA42C_07660; dihydrolipoyl dehydrogenase: APA42C_07680, APA42C_12150; 2-oxoglutarate dehydrogenase E2 component (dihydrolipoamide succinyltransferase): APA42C_07670.
- 2-Oxoadipate => Glutaryl-CoA. 2-Oxoadipate + CoA + NAD+ <=> Glutaryl-CoA + CO2 + NADH + H+ (R01933, EC 1.2.1.-). Catalysed by dihydrolipoyl dehydrogenase: APA42C_07680, APA42C_12150; 2-oxoglutarate dehydrogenase E2 component (dihydrolipoamide succinyltransferase): APA42C_07670.
- (S)-2-Acetolactate => (R)-Acetoin. (S)-2-Acetolactate <=> (R)-Acetoin + CO2 (R02948, EC 4.1.1.5). Catalysed by acetolactate decarboxylase: aldC (APA42C_03800).
- 3-Methyl-2-oxobutanoic acid => 2-Methylpropanoyl-CoA. 3-Methyl-2-oxobutanoic acid + CoA + NAD+ <=> 2-Methylpropanoyl-CoA + CO2 + NADH + H+ (R01210, EC 1.2.1.25). Catalysed by dihydrolipoyl dehydrogenase: APA42C_07680, APA42C_12150.
- 2-Oxobutanoate <=> (S)-2-Aminobutanoate. (S)-2-Aminobutanoate + 2-Oxoglutarate <=> 2-Oxobutanoate + L-Glutamate (R10991, EC 2.6.1.42). Catalysed by branched-chain amino acid aminotransferase: APA42C_19460, APA42C_21420.
- (S)-3-Methyl-2-oxopentanoic acid => (S)-2-Methylbutanoyl-CoA. (S)-3-Methyl-2-oxopentanoic acid + CoA + NAD+ <=> (S)-2-Methylbutanoyl-CoA + CO2 + NADH + H+ (R03171, EC 1.2.1.25). Catalysed by dihydrolipoyl dehydrogenase: APA42C_07680, APA42C_12150.
- Oxaloacetate <=> L-Aspartate. L-Aspartate + 2-Oxoglutarate <=> Oxaloacetate + L-Glutamate (R00355, EC 2.6.1.1). Catalysed by aspartate aminotransferase: APA42C_19530, APA42C_19540, APA42C_20750.
- alpha-Isopropylmalate => (2R,3S)-3-Isopropylmalate. (2R,3S)-3-Isopropylmalate <=> alpha-Isopropylmalate (R10170, EC 4.2.1.33). Catalysed by 3-isopropylmalate/(R)-2-methylmalate dehydratase large subunit: APA42C_17130; 3-isopropylmalate/(R)-2-methylmalate dehydratase small subunit: APA42C_17120.
- (2R,3S)-3-Isopropylmalate => 4-Methyl-2-oxopentanoate. (2R,3S)-3-Isopropylmalate + NAD+ <=> 4-Methyl-2-oxopentanoate + CO2 + NADH + H+ (R10052, EC 1.1.1.85). Catalysed by 3-isopropylmalate dehydrogenase: APA42C_17110.
- 4-Methyl-2-oxopentanoate <=> L-Leucine. L-Leucine + 2-Oxoglutarate <=> 4-Methyl-2-oxopentanoate + L-Glutamate (R01090, EC 2.6.1.42). Catalysed by branched-chain amino acid aminotransferase: APA42C_19460, APA42C_21420.
- 4-Methyl-2-oxopentanoate => 3-Methylbutanoyl-CoA. 4-Methyl-2-oxopentanoate + CoA + NAD+ <=> 3-Methylbutanoyl-CoA + CO2 + NADH + H+ (R01651, EC 1.2.1.25). Catalysed by dihydrolipoyl dehydrogenase: APA42C_07680, APA42C_12150.
- 2-(2'-Methylthio)ethylmalic acid <=> 3-(2'-Methylthio)ethylmalic acid (R08620, EC 4.2.1.170). Catalysed by 3-isopropylmalate/(R)-2-methylmalate dehydratase large subunit: APA42C_17130.
- Links 2-Oxo-5-methylthiopentanoic acid and Homomethionine. 2-Oxo-5-methylthiopentanoic acid + L-Amino acid <=> Homomethionine + 2-Oxo acid (R08622, EC 2.6.1.-). Catalysed by branched-chain amino acid aminotransferase: APA42C_19460, APA42C_21420.
- 2-(3'-Methylthio)propylmalic acid <=> 3-(3'-Methylthio)propylmalic acid (R08624, EC 4.2.1.170). Catalysed by 3-isopropylmalate/(R)-2-methylmalate dehydratase large subunit: APA42C_17130.
- Links 2-Oxo-6-methylthiohexanoic acid and Dihomomethionine. 2-Oxo-6-methylthiohexanoic acid + L-Amino acid <=> Dihomomethionine + 2-Oxo acid (R08626, EC 2.6.1.-). Catalysed by branched-chain amino acid aminotransferase: APA42C_19460, APA42C_21420.
- 2-(4'-Methylthio)butylmalic acid <=> 3-(4'-Methylthio)butylmalic acid (R08628, EC 4.2.1.170). Catalysed by 3-isopropylmalate/(R)-2-methylmalate dehydratase large subunit: APA42C_17130.
- 2-(5'-Methylthio)pentylmalic acid <=> 3-(5'-Methylthio)pentylmalic acid (R08634, EC 4.2.1.170). Catalysed by 3-isopropylmalate/(R)-2-methylmalate dehydratase large subunit: APA42C_17130.
- 2-(6'-Methylthio)hexylmalic acid <=> 3-(6'-Methylthio)hexylmalic acid (R08641, EC 4.2.1.170). Catalysed by 3-isopropylmalate/(R)-2-methylmalate dehydratase large subunit: APA42C_17130.
- 2-(7'-Methylthio)heptylmalic acid <=> 3-(7'-Methylthio)heptylmalic acid (R08645, EC 4.2.1.170). Catalysed by 3-isopropylmalate/(R)-2-methylmalate dehydratase large subunit: APA42C_17130.

This pathway is 2-Oxocarboxylic acid metabolism - Acetobacter pasteurianus IFO 3283-01-42C.
KEGG pathway apw01210
Class: Pathway map

2-Oxocarboxylic acids, also called 2-oxo acids and alpha-keto acids, are the most elementary set of metabolites that includes pyruvate (2-oxopropanoate), 2-oxobutanoate, oxaloacetate (2-oxosuccinate) and 2-oxoglutarate. This diagram illustrates the architecture of chain extension and modification reaction modules for 2-oxocarboxylic acids. The chain extension module RM001 is a tricarboxylic pathway where acetyl-CoA derived carbon is used to extend the chain length by one. The chain modification modules RM002 (including RM032) and RM033, together with a reductive amination step (RC00006 or RC00036), generate basic and branched-chain amino acids, respectively. The modification module RM030 is used in the biosynthesis of glucosinolates, a class of plant secondary metabolites, for conversion to oxime followed by addition of thio-glucose moiety. Furthermore, the chain extension from 2-oxoadipate to 2-oxosuberate is followed by coenzyme B biosynthesis in methonogenic archaea.

Modules complete in this genome:
- Valine/isoleucine biosynthesis, pyruvate => valine / 2-oxobutanoate => isoleucine (M00019)
- Ornithine biosynthesis, glutamate => ornithine (M00028)
- Citrate cycle, first carbon oxidation, oxaloacetate => 2-oxoglutarate (M00010)
- Citrate cycle, second carbon oxidation, 2-oxoglutarate => oxaloacetate (M00011)
- Leucine biosynthesis, 2-oxoisovalerate => 2-oxoisocaproate (M00432)
- Pyruvate oxidation, pyruvate => acetyl-CoA (M00307)
